Mada85 (Talon-Jost/SynCom): PWY-8404
Organism: an organism or community that the file does not name
23 reactions and 8 genes.

- 2-Phospho-D-glycerate <=> H2O + Phosphoenolpyruvate in the cytosol. 2-phospho-D-glycerate hydro-lyase (phosphoenolpyruvate-forming) (EC 4.2.1.11), encoded by gnl_DSMZ_unitig_0_quiver_consensus_2580372_2579101.
- H+ + ADP + Phosphoenolpyruvate => Pyruvate + ATP in the cytosol. ATP:pyruvate 2-O-phosphotransferase (EC 2.7.1.40), encoded by gnl_DSMZ_unitig_0_quiver_consensus_1800270_1798864.
- H+ + Phosphoenolpyruvate + GDP => Pyruvate + GTP in the cytosol. GTP:pyruvate 2-O-phosphotransferase (EC 2.7.1.40), encoded by gnl_DSMZ_unitig_0_quiver_consensus_1800270_1798864.
- H+ + Phosphoenolpyruvate + CDP => Pyruvate + CTP in the cytosol. CTP:pyruvate 2-O-phosphotransferase (EC 2.7.1.40), encoded by gnl_DSMZ_unitig_0_quiver_consensus_1800270_1798864.
- H+ + UDP + Phosphoenolpyruvate => Pyruvate + UTP in the cytosol. UTP:pyruvate 2-O-phosphotransferase (EC 2.7.1.40), encoded by gnl_DSMZ_unitig_0_quiver_consensus_1800270_1798864.
- H+ + Phosphoenolpyruvate + IDP => Pyruvate + ITP in the cytosol. ITP:pyruvate 2-O-phosphotransferase (EC 2.7.1.40), encoded by gnl_DSMZ_unitig_0_quiver_consensus_1800270_1798864.
- H+ + Phosphoenolpyruvate + dADP => Pyruvate + dATP in the cytosol. dATP:pyruvate 2-O-phosphotransferase (EC 2.7.1.40), encoded by gnl_DSMZ_unitig_0_quiver_consensus_1800270_1798864.
- H+ + Phosphoenolpyruvate + dGDP => Pyruvate + dGTP in the cytosol. dGTP:pyruvate 2-O-phosphotransferase (EC 2.7.1.40), encoded by gnl_DSMZ_unitig_0_quiver_consensus_1800270_1798864.
- H+ + Phosphoenolpyruvate + NDP => Pyruvate + NTP in the cytosol. NTP:pyruvate O2-phosphotransferase (EC 2.7.1.40), encoded by gnl_DSMZ_unitig_0_quiver_consensus_1800270_1798864.
- ATP + D-Fructose => H+ + ADP + D-fructose-1-phosphate in the cytosol. ATP:D-fructose 1-phosphotransferase (EC 2.7.1.3), no gene assigned.
- D-fructose-1-phosphate <=> Glycerone-phosphate + D-Glyceraldehyde in the cytosol. D-Fructose 1-phosphate D-glyceraldehyde-3-phosphate-lyase (EC 4.1.2.13, 4.1.2.7), encoded by gnl_DSMZ_unitig_0_quiver_consensus_216934_217911.
- Glyceraldehyde3-phosphate <=> Glycerone-phosphate in the cytosol. D-glyceraldehyde-3-phosphate aldose-ketose-isomerase (EC 5.3.1.1), encoded by gnl_DSMZ_unitig_0_quiver_consensus_1727496_1726726.
- D-fructose-1,6-bisphosphate <=> Glycerone-phosphate + Glyceraldehyde3-phosphate in the cytosol. D-fructose-1,6-bisphosphate D-glyceraldehyde-3-phosphate-lyase (glycerone-phosphate-forming) (EC 4.1.2.13, 4.1.2.7), encoded by gnl_DSMZ_unitig_0_quiver_consensus_216934_217911.
- Sedoheptulose 1,7-bisphosphate <=> Glycerone-phosphate + D-Erythrose4-phosphate in the cytosol. Sedoheptulose 1,7-bisphosphate D-glyceraldehyde-3-phosphate-lyase (EC 4.1.2.13, 4.1.2.7), encoded by gnl_DSMZ_unitig_0_quiver_consensus_216934_217911.
- 1,6-di-O-phosphonato-beta-D-fructofuranose <=> Glycerone-phosphate + Glyceraldehyde3-phosphate in the cytosol. beta-D-fructose-1,6-bisphosphate D-glyceraldehyde-3-phosphate-lyase (glycerone-phosphate-forming) (EC 4.1.2.13, 4.1.2.7), encoded by gnl_DSMZ_unitig_0_quiver_consensus_216934_217911.
- Phosphate + NAD + Glyceraldehyde3-phosphate <=> H+ + NADH + 1,3-Bisphospho-D-glycerate in the cytosol. D-Glyceraldehyde-3-phosphate:NAD+ oxidoreductase(phosphorylating) (EC 1.2.1.12), encoded by gnl_DSMZ_unitig_0_quiver_consensus_1729758_1728790 or gnl_DSMZ_unitig_0_quiver_consensus_3072905_3071508.
- ATP + 3-Phosphoglycerate <=> ADP + 1,3-Bisphospho-D-glycerate in the cytosol. ATP:3-phospho-D-glycerate 1-phosphotransferase (EC 2.7.2.3), encoded by gnl_DSMZ_unitig_0_quiver_consensus_1728688_1727522.
- ATP + D-Glyceraldehyde => H+ + ADP + Glyceraldehyde3-phosphate in the cytosol. ATP:D-glyceraldehyde 3-phosphotransferase (EC 2.7.1.28), no gene assigned.
- H2O + DPG => Phosphate + 2 H+ + 3-Phosphoglycerate in the cytosol. 2,3-bisphospho-D-glycerate 2-phosphohydrolase (EC 5.4.2.11, 3.1.3.13), encoded by gnl_DSMZ_unitig_0_quiver_consensus_308473_309195.
- 2-Phospho-D-glycerate <=> 3-Phosphoglycerate in the cytosol. 2-Phospho-D-glycerate 2,3-phosphomutase (EC 5.4.2.11, 3.1.3.13), encoded by gnl_DSMZ_unitig_0_quiver_consensus_308473_309195.
- ATP + Volemulose => ADP + Sedoheptulose 1-phosphate in the cytosol. ATP:sedoheptulose 1-phosphotransferase (EC 2.7.1.3), no gene assigned.
- 3-Phospho-D-erythronate <=> H2O + Phosphoenol-4-deoxy-3-tetrulosonate in the cytosol. 3-Phospho-D-erythronate hydro-lyase (EC 4.2.1.11), encoded by gnl_DSMZ_unitig_0_quiver_consensus_2580372_2579101.
- ATP + beta-D-Sedoheptulose => ADP + Sedoheptulose 1-phosphate in the cytosol. ATP:sedoheptulose 1-phosphotransferase (EC 2.7.1.3), no gene assigned.

Genes: gnl_DSMZ_unitig_0_quiver_consensus_1800270_1798864, gnl_DSMZ_unitig_0_quiver_consensus_2580372_2579101, gnl_DSMZ_unitig_0_quiver_consensus_1727496_1726726, gnl_DSMZ_unitig_0_quiver_consensus_1729758_1728790, gnl_DSMZ_unitig_0_quiver_consensus_3072905_3071508, gnl_DSMZ_unitig_0_quiver_consensus_216934_217911, gnl_DSMZ_unitig_0_quiver_consensus_1728688_1727522, gnl_DSMZ_unitig_0_quiver_consensus_308473_309195